De Novo Triacylglycerol Biosynthesis TG(i-21:0/14:0/15:0) (SMP0040799, PW041703)

Organism: Homo sapiens
Category: Metabolite Pathway / Metabolic

Description
A triglyceride (TG, triacylglycerol, TAG, or triacylglyceride) is an ester derived from glycerol and three fatty acids. Triglycerides are the main constituents of body fat in humans and other animals, as well as vegetable fat. They are also present in the blood to enable the bidirectional transference of adipose fat and blood glucose from the liver, and are a major component of human skin oils. (Wikipedia) De novo biosynthesis of triglycerides is also known as the phosphatidic acid pathway, and it is mainly associated with the liver and adipose tissue. All membrane-localized enzymes are coloured dark green in the image. First, dihydroxyacetone phosphate (or glycerone phosphate) from glycolysis is used by the cytosolic enzyme glycerol-3-phosphate dehydrogenase [NAD(+)] to synthesize sn-glycerol 3-phosphate. Second, the mitochondrial outer membrane enzyme glycerol-3-phosphate acyltransferase esterifies an acyl-group to the sn-1 position of sn-glycerol 3-phosphate to form 1-acyl-sn-glycerol 3-phosphate (lysophosphatidic acid or LPA). The next three steps are localized to the endoplasmic reticulum membrane. The enzyme 1-acyl-sn-glycerol-3-phosphate acyltransferase converts LPA into phosphatidic acid (1,2-diacyl-sn-glycerol 3-phosphate) by esterifying an acyl-group to the sn-2 position of the glycerol backbone. Next, magnesium-dependent phosphatidate phosphatase catalyzes the conversion of phosphatidic acid into diacylglycerol. Last, the enzyme diacylglycerol O-acyltransferase synthesizes triacylglycerol from diacylglycerol and a fatty acyl-CoA.

Reactions and transport
1. NADH + Dihydroxyacetone phosphate + Hydrogen Ion => NAD + Glycerol 3-phosphate; enzyme: Glycerol-3-phosphate dehydrogenase [NAD(+)], cytoplasmic (GPD1)
2. Isoheneicosanoyl-CoA + Glycerol 3-phosphate => Coenzyme A + LPA(i-21:0/0:0); enzyme: Glycerol-3-phosphate acyltransferase 1, mitochondrial (GPAM)
3. LPA(i-21:0/0:0) + Tetradecanoyl-CoA => Coenzyme A + PA(i-21:0/14:0); enzyme: 1-acyl-sn-glycerol-3-phosphate acyltransferase alpha (AGPAT1)
4. Water + PA(i-21:0/14:0) => DG(i-21:0/14:0/0:0) + Phosphate; enzyme: Phosphatidate phosphatase LPIN1 (LPIN1)
5. DG(i-21:0/14:0/0:0) + Pentadecanoyl-CoA => Coenzyme A + TG(i-21:0/14:0/15:0); enzyme: Diacylglycerol O-acyltransferase 1 (DGAT1)

Linked pathways
Glycolysis via Dihydroxyacetone phosphate

Proteins
Glycerol-3-phosphate acyltransferase 1, mitochondrial (GPAM, Q9HCL2); Glycerol-3-phosphate dehydrogenase [NAD(+)], cytoplasmic (GPD1, P21695); 1-acyl-sn-glycerol-3-phosphate acyltransferase alpha (AGPAT1, Q99943); Diacylglycerol O-acyltransferase 1 (DGAT1, O75907); Phosphatidate phosphatase LPIN1 (LPIN1, Q14693)

Metabolites
Coenzyme A; DG(i-21:0/14:0/0:0); Dihydroxyacetone phosphate; Glycerol 3-phosphate; Hydrogen Ion; Isoheneicosanoyl-CoA; LPA(i-21:0/0:0); NAD; NADH; PA(i-21:0/14:0); Pentadecanoyl-CoA; Phosphate; TG(i-21:0/14:0/15:0); Tetradecanoyl-CoA; Water

References
PMID 18238778, PMID 21873652, PMID 16214399, PMID 8944226, PMID 24549054, PMID 7772607, PMID 14702039, PMID 17974005